A KEGG organism pathway
Organism: Pedobacter roseus (Prokaryotes > Bacteria > Bacteroidota > Pedobacter)
Genes are placed on KEGG's reference pathway by orthology. The organism may not use every step.

Reaction sequence 1:
Step 1: Acetyl-[acyl-carrier protein] + Malonyl-[acyl-carrier protein] => Acetoacetyl-[acp]. Acetyl-[acyl-carrier protein] + Malonyl-[acyl-carrier protein] <=> Acetoacetyl-[acp] + CO2 + Acyl-carrier protein (R04355, EC 2.3.1.179). Catalysed by 3-oxoacyl-[acyl-carrier-protein] synthase II: fabF (H9L23_11440), fabF (H9L23_19930).
Step 2: Acetoacetyl-[acp] => (3R)-3-Hydroxybutanoyl-[acyl-carrier protein]. (3R)-3-Hydroxybutanoyl-[acyl-carrier protein] + NADP+ <=> Acetoacetyl-[acp] + NADPH + H+ (R04533, EC 1.1.1.100). Catalysed by 3-oxoacyl-[acyl-carrier protein] reductase: H9L23_00320, H9L23_07960, fabG (H9L23_16755).
Step 3: (3R)-3-Hydroxybutanoyl-[acyl-carrier protein] => But-2-enoyl-[acyl-carrier protein]. (3R)-3-Hydroxybutanoyl-[acyl-carrier protein] <=> But-2-enoyl-[acyl-carrier protein] + H2O (R04428, EC 4.2.1.59). Catalysed by 3-hydroxyacyl-[acyl-carrier-protein] dehydratase: H9L23_17845.
Step 4: But-2-enoyl-[acyl-carrier protein] => Butyryl-[acp]. Butyryl-[acp] + NAD+ <=> But-2-enoyl-[acyl-carrier protein] + NADH + H+ (R04429, EC 1.3.1.9). Catalysed by enoyl-[acyl-carrier protein] reductase / trans-2-enoyl-CoA reductase (NAD+): H9L23_25095; enoyl-[acyl-carrier protein] reductase II: H9L23_20270.
Step 5: Butyryl-[acp] + Malonyl-[acyl-carrier protein] => 3-Oxohexanoyl-[acp]. Butyryl-[acp] + Malonyl-[acyl-carrier protein] <=> 3-Oxohexanoyl-[acp] + CO2 + Acyl-carrier protein (R04952, EC 2.3.1.179). Catalysed by 3-oxoacyl-[acyl-carrier-protein] synthase II: fabF.
Step 6: 3-Oxohexanoyl-[acp] => (3R)-3-Hydroxyhexanoyl-[acyl-carrier protein]. (3R)-3-Hydroxyhexanoyl-[acyl-carrier protein] + NADP+ <=> 3-Oxohexanoyl-[acp] + NADPH + H+ (R04953, EC 1.1.1.100). Catalysed by 3-oxoacyl-[acyl-carrier protein] reductase: H9L23_00320, H9L23_07960, fabG.
Step 7: (3R)-3-Hydroxyhexanoyl-[acyl-carrier protein] => trans-Hex-2-enoyl-[acp]. (3R)-3-Hydroxyhexanoyl-[acyl-carrier protein] <=> trans-Hex-2-enoyl-[acp] + H2O (R04954, EC 4.2.1.59). Catalysed by 3-hydroxyacyl-[acyl-carrier-protein] dehydratase: H9L23_17845.
Step 8: trans-Hex-2-enoyl-[acp] => Hexanoyl-[acp]. Hexanoyl-[acp] + NAD+ <=> trans-Hex-2-enoyl-[acp] + NADH + H+ (R04955, EC 1.3.1.9). Catalysed by enoyl-[acyl-carrier protein] reductase / trans-2-enoyl-CoA reductase (NAD+): H9L23_25095; enoyl-[acyl-carrier protein] reductase II: H9L23_20270.
Step 9: Hexanoyl-[acp] + Malonyl-[acyl-carrier protein] => 3-Oxooctanoyl-[acp]. Hexanoyl-[acp] + Malonyl-[acyl-carrier protein] <=> 3-Oxooctanoyl-[acp] + CO2 + Acyl-carrier protein (R04957, EC 2.3.1.179). Catalysed by 3-oxoacyl-[acyl-carrier-protein] synthase II: fabF.
Step 10: 3-Oxooctanoyl-[acp] => (3R)-3-Hydroxyoctanoyl-[acyl-carrier protein]. (3R)-3-Hydroxyoctanoyl-[acyl-carrier protein] + NADP+ <=> 3-Oxooctanoyl-[acp] + NADPH + H+ (R04536, EC 1.1.1.100). Catalysed by 3-oxoacyl-[acyl-carrier protein] reductase: H9L23_00320, H9L23_07960, fabG.
Step 11: (3R)-3-Hydroxyoctanoyl-[acyl-carrier protein] => trans-Oct-2-enoyl-[acp]. (3R)-3-Hydroxyoctanoyl-[acyl-carrier protein] <=> trans-Oct-2-enoyl-[acp] + H2O (R04537, EC 4.2.1.59). Catalysed by 3-hydroxyacyl-[acyl-carrier-protein] dehydratase: H9L23_17845.
Step 12: trans-Oct-2-enoyl-[acp] => Octanoyl-[acp]. Octanoyl-[acp] + NAD+ <=> trans-Oct-2-enoyl-[acp] + NADH + H+ (R04958, EC 1.3.1.9). Catalysed by enoyl-[acyl-carrier protein] reductase / trans-2-enoyl-CoA reductase (NAD+): H9L23_25095; enoyl-[acyl-carrier protein] reductase II: H9L23_20270.
Step 13: Octanoyl-[acp] + Malonyl-[acyl-carrier protein] => 3-Oxodecanoyl-[acp]. Octanoyl-[acp] + Malonyl-[acyl-carrier protein] <=> 3-Oxodecanoyl-[acp] + CO2 + Acyl-carrier protein (R04960, EC 2.3.1.179). Catalysed by 3-oxoacyl-[acyl-carrier-protein] synthase II: fabF.
Step 14: 3-Oxodecanoyl-[acp] => (3R)-3-Hydroxydecanoyl-[acyl-carrier protein]. (3R)-3-Hydroxydecanoyl-[acyl-carrier protein] + NADP+ <=> 3-Oxodecanoyl-[acp] + NADPH (R04534, EC 1.1.1.100). Catalysed by 3-oxoacyl-[acyl-carrier protein] reductase: H9L23_00320, H9L23_07960, fabG.
Step 15: (3R)-3-Hydroxydecanoyl-[acyl-carrier protein] => trans-Dec-2-enoyl-[acp]. (3R)-3-Hydroxydecanoyl-[acyl-carrier protein] <=> trans-Dec-2-enoyl-[acp] + H2O (R04535, EC 4.2.1.59). Catalysed by 3-hydroxyacyl-[acyl-carrier-protein] dehydratase: H9L23_17845.
Step 16: trans-Dec-2-enoyl-[acp] => Decanoyl-[acp]. Decanoyl-[acp] + NAD+ <=> trans-Dec-2-enoyl-[acp] + NADH + H+ (R04961, EC 1.3.1.9). Catalysed by enoyl-[acyl-carrier protein] reductase / trans-2-enoyl-CoA reductase (NAD+): H9L23_25095; enoyl-[acyl-carrier protein] reductase II: H9L23_20270.
Step 17: Decanoyl-[acp] + Malonyl-[acyl-carrier protein] => 3-Oxododecanoyl-[acp]. Decanoyl-[acp] + Malonyl-[acyl-carrier protein] <=> 3-Oxododecanoyl-[acp] + CO2 + Acyl-carrier protein (R04963, EC 2.3.1.179). Catalysed by 3-oxoacyl-[acyl-carrier-protein] synthase II: fabF.
Step 18: 3-Oxododecanoyl-[acp] => (3R)-3-Hydroxydodecanoyl-[acyl-carrier protein]. (3R)-3-Hydroxydodecanoyl-[acyl-carrier protein] + NADP+ <=> 3-Oxododecanoyl-[acp] + NADPH + H+ (R04964, EC 1.1.1.100). Catalysed by 3-oxoacyl-[acyl-carrier protein] reductase: H9L23_00320, H9L23_07960, fabG.
Step 19: (3R)-3-Hydroxydodecanoyl-[acyl-carrier protein] => trans-Dodec-2-enoyl-[acp]. (3R)-3-Hydroxydodecanoyl-[acyl-carrier protein] <=> trans-Dodec-2-enoyl-[acp] + H2O (R04965, EC 4.2.1.59). Catalysed by 3-hydroxyacyl-[acyl-carrier-protein] dehydratase: H9L23_17845.
Step 20: trans-Dodec-2-enoyl-[acp] => Dodecanoyl-[acyl-carrier protein]. Dodecanoyl-[acyl-carrier protein] + NAD+ <=> trans-Dodec-2-enoyl-[acp] + NADH + H+ (R04724, EC 1.3.1.9). Catalysed by enoyl-[acyl-carrier protein] reductase / trans-2-enoyl-CoA reductase (NAD+): H9L23_25095; enoyl-[acyl-carrier protein] reductase II: H9L23_20270.
Step 21: Dodecanoyl-[acyl-carrier protein] + Malonyl-[acyl-carrier protein] => 3-Oxotetradecanoyl-[acp]. Dodecanoyl-[acyl-carrier protein] + Malonyl-[acyl-carrier protein] <=> 3-Oxotetradecanoyl-[acp] + CO2 + Acyl-carrier protein (R04726, EC 2.3.1.179). Catalysed by 3-oxoacyl-[acyl-carrier-protein] synthase II: fabF.
Step 22: 3-Oxotetradecanoyl-[acp] => (3R)-3-Hydroxytetradecanoyl-[acyl-carrier protein]. (3R)-3-Hydroxytetradecanoyl-[acyl-carrier protein] + NADP+ <=> 3-Oxotetradecanoyl-[acp] + NADPH + H+ (R04566, EC 1.1.1.100). Catalysed by 3-oxoacyl-[acyl-carrier protein] reductase: H9L23_00320, H9L23_07960, fabG.
Step 23: (3R)-3-Hydroxytetradecanoyl-[acyl-carrier protein] => trans-Tetradec-2-enoyl-[acp]. (3R)-3-Hydroxytetradecanoyl-[acyl-carrier protein] <=> trans-Tetradec-2-enoyl-[acp] + H2O (R04568, EC 4.2.1.59). Catalysed by 3-hydroxyacyl-[acyl-carrier-protein] dehydratase: H9L23_17845.
Step 24: trans-Tetradec-2-enoyl-[acp] => Tetradecanoyl-[acp]. Tetradecanoyl-[acp] + NAD+ <=> trans-Tetradec-2-enoyl-[acp] + NADH + H+ (R04966, EC 1.3.1.9). Catalysed by enoyl-[acyl-carrier protein] reductase / trans-2-enoyl-CoA reductase (NAD+): H9L23_25095; enoyl-[acyl-carrier protein] reductase II: H9L23_20270.
Step 25: Tetradecanoyl-[acp] + Malonyl-[acyl-carrier protein] => 3-Oxohexadecanoyl-[acp]. Tetradecanoyl-[acp] + Malonyl-[acyl-carrier protein] <=> 3-Oxohexadecanoyl-[acp] + CO2 + Acyl-carrier protein (R04968, EC 2.3.1.179). Catalysed by 3-oxoacyl-[acyl-carrier-protein] synthase II: fabF.
Step 26: 3-Oxohexadecanoyl-[acp] => (3R)-3-Hydroxypalmitoyl-[acyl-carrier protein]. (3R)-3-Hydroxypalmitoyl-[acyl-carrier protein] + NADP+ <=> 3-Oxohexadecanoyl-[acp] + NADPH + H+ (R04543, EC 1.1.1.100). Catalysed by 3-oxoacyl-[acyl-carrier protein] reductase: H9L23_00320, H9L23_07960, fabG.
Step 27: (3R)-3-Hydroxypalmitoyl-[acyl-carrier protein] => trans-Hexadec-2-enoyl-[acp]. (3R)-3-Hydroxypalmitoyl-[acyl-carrier protein] <=> trans-Hexadec-2-enoyl-[acp] + H2O (R04544, EC 4.2.1.59). Catalysed by 3-hydroxyacyl-[acyl-carrier-protein] dehydratase: H9L23_17845.
Step 28: trans-Hexadec-2-enoyl-[acp] => Hexadecanoyl-[acp]. Hexadecanoyl-[acp] + NAD+ <=> trans-Hexadec-2-enoyl-[acp] + NADH + H+ (R04969, EC 1.3.1.9). Catalysed by enoyl-[acyl-carrier protein] reductase / trans-2-enoyl-CoA reductase (NAD+): H9L23_25095; enoyl-[acyl-carrier protein] reductase II: H9L23_20270.

Reaction sequence 2 (genes listed for only part of it):
Step 1: Acetyl-CoA => Malonyl-CoA. ATP + Acetyl-CoA + HCO3- <=> ADP + Orthophosphate + Malonyl-CoA (R00742, EC 6.4.1.2). Catalysed by acetyl-CoA carboxylase, biotin carboxylase subunit: accC (H9L23_03135), accC (H9L23_19610); acetyl-CoA carboxylase carboxyl transferase subunit alpha: H9L23_25700; acetyl-CoA carboxylase carboxyl transferase subunit beta: H9L23_14340; acetyl-CoA carboxylase biotin carboxyl carrier protein: accB (H9L23_19605).
Step 2: Malonyl-CoA => Malonyl-[acyl-carrier protein]. Malonyl-CoA + Acyl-carrier protein <=> CoA + Malonyl-[acyl-carrier protein] (R01626, EC 2.3.1.39). Catalysed by [acyl-carrier-protein] S-malonyltransferase: fabD (H9L23_22890).
Step 3: From the substrate of step 1: Acetyl-CoA => Acetyl-[acyl-carrier protein]. Reaction R01624. No gene is listed for this step.
Step 4: Acetyl-[acyl-carrier protein] + Malonyl-[acyl-carrier protein] => Acetoacetyl-[acp]. Reaction R04355 (fabF), as in step 1 of reaction sequence 1.
* Alternative to steps 3-4: Acetyl-CoA + Malonyl-[acyl-carrier protein] => Acetoacetyl-[acp]. Acetyl-CoA + Malonyl-[acyl-carrier protein] <=> Acetoacetyl-[acp] + CoA + CO2 (R10707, EC 2.3.1.180). Catalysed by 3-oxoacyl-[acyl-carrier-protein] synthase III: H9L23_19550, H9L23_19600, H9L23_22040.

Further reactions:
* (S)-3-Hydroxyhexadecanoyl-CoA <=> 3-Oxopalmitoyl-CoA. (S)-3-Hydroxyhexadecanoyl-CoA + NAD+ <=> 3-Oxopalmitoyl-CoA + NADH + H+ (R04737, EC 1.1.1.35). Catalysed by 3-hydroxyacyl-CoA dehydrogenase: H9L23_18855.
* 3-Oxopalmitoyl-CoA <=> Tetradecanoyl-CoA + Acetyl-CoA. Tetradecanoyl-CoA + Acetyl-CoA <=> CoA + 3-Oxopalmitoyl-CoA (R03991, EC 2.3.1.16). Catalysed by acetyl-CoA acyltransferase: H9L23_18850.
* (S)-3-Hydroxytetradecanoyl-CoA <=> 3-Oxotetradecanoyl-CoA. (S)-3-Hydroxytetradecanoyl-CoA + NAD+ <=> 3-Oxotetradecanoyl-CoA + NADH (R04739, EC 1.1.1.35). Catalysed by 3-hydroxyacyl-CoA dehydrogenase: H9L23_18855.
* 3-Oxotetradecanoyl-CoA <=> Lauroyl-CoA + Acetyl-CoA. Lauroyl-CoA + Acetyl-CoA <=> CoA + 3-Oxotetradecanoyl-CoA (R03858, EC 2.3.1.16). Catalysed by acetyl-CoA acyltransferase: H9L23_18850.
* (S)-3-Hydroxydodecanoyl-CoA <=> 3-Oxododecanoyl-CoA. (S)-3-Hydroxydodecanoyl-CoA + NAD+ <=> 3-Oxododecanoyl-CoA + NADH + H+ (R04741, EC 1.1.1.35). Catalysed by 3-hydroxyacyl-CoA dehydrogenase: H9L23_18855.
* 3-Oxododecanoyl-CoA <=> Decanoyl-CoA + Acetyl-CoA. Decanoyl-CoA + Acetyl-CoA <=> CoA + 3-Oxododecanoyl-CoA (R04742, EC 2.3.1.16). Catalysed by acetyl-CoA acyltransferase: H9L23_18850.
* (S)-Hydroxydecanoyl-CoA <=> 3-Oxodecanoyl-CoA. (S)-Hydroxydecanoyl-CoA + NAD+ <=> 3-Oxodecanoyl-CoA + NADH + H+ (R04743, EC 1.1.1.35). Catalysed by 3-hydroxyacyl-CoA dehydrogenase: H9L23_18855.
* 3-Oxodecanoyl-CoA <=> Octanoyl-CoA + Acetyl-CoA. Octanoyl-CoA + Acetyl-CoA <=> CoA + 3-Oxodecanoyl-CoA (R03778, EC 2.3.1.16). Catalysed by acetyl-CoA acyltransferase: H9L23_18850.
* (S)-3-Hydroxyoctanoyl-CoA <=> 3-Oxooctanoyl-CoA. (S)-3-Hydroxyoctanoyl-CoA + NAD+ <=> 3-Oxooctanoyl-CoA + NADH + H+ (R04745, EC 1.1.1.35). Catalysed by 3-hydroxyacyl-CoA dehydrogenase: H9L23_18855.
* 3-Oxooctanoyl-CoA <=> Hexanoyl-CoA + Acetyl-CoA. Hexanoyl-CoA + Acetyl-CoA <=> CoA + 3-Oxooctanoyl-CoA (R04747, EC 2.3.1.16). Catalysed by acetyl-CoA acyltransferase: H9L23_18850.
* (S)-Hydroxyhexanoyl-CoA <=> 3-Oxohexanoyl-CoA. (S)-Hydroxyhexanoyl-CoA + NAD+ <=> 3-Oxohexanoyl-CoA + NADH + H+ (R04748, EC 1.1.1.35). Catalysed by 3-hydroxyacyl-CoA dehydrogenase: H9L23_18855.
* 3-Oxohexanoyl-CoA <=> Butanoyl-CoA + Acetyl-CoA. Acetyl-CoA + Butanoyl-CoA <=> CoA + 3-Oxohexanoyl-CoA (R01177, EC 2.3.1.16, 2.3.1.9). Catalysed by acetyl-CoA C-acetyltransferase: H9L23_07495; acetyl-CoA acyltransferase: H9L23_18850.
* (S)-3-Hydroxybutanoyl-CoA <=> Acetoacetyl-CoA. (S)-3-Hydroxybutanoyl-CoA + NAD+ <=> Acetoacetyl-CoA + NADH + H+ (R01975, EC 1.1.1.35). Catalysed by 3-hydroxyacyl-CoA dehydrogenase: H9L23_18855.
* Acetoacetyl-CoA <=> Acetyl-CoA. 2 Acetyl-CoA <=> CoA + Acetoacetyl-CoA (R00238, EC 2.3.1.16, 2.3.1.9). Catalysed by acetyl-CoA C-acetyltransferase: H9L23_07495; acetyl-CoA acyltransferase: H9L23_18850.
* Hexadecanoic acid => Palmitoyl-CoA. ATP + Hexadecanoic acid + CoA <=> AMP + Palmitoyl-CoA + Diphosphate (R01280, EC 6.2.1.3). Catalysed by long-chain-fatty-acid---CoA ligase: H9L23_13055, H9L23_18890.
* Hexadecanoyl-[acp] => 3-Oxostearoyl-[acp]. Hexadecanoyl-[acp] + Malonyl-[acyl-carrier protein] <=> 3-Oxostearoyl-[acp] + Acyl-carrier protein + CO2 (R07762, EC 2.3.1.179). Catalysed by 3-oxoacyl-[acyl-carrier-protein] synthase II: fabF.
* 3-Oxostearoyl-[acp] => (3R)-3-Hydroxyoctadecanoyl-[acyl-carrier protein]. 3-Oxostearoyl-[acp] + NADPH + H+ <=> (3R)-3-Hydroxyoctadecanoyl-[acyl-carrier protein] + NADP+ (R07763, EC 1.1.1.100). Catalysed by 3-oxoacyl-[acyl-carrier protein] reductase: H9L23_00320, H9L23_07960, fabG.
* (3R)-3-Hydroxyoctadecanoyl-[acyl-carrier protein] => (2E)-Octadecenoyl-[acp]. (3R)-3-Hydroxyoctadecanoyl-[acyl-carrier protein] <=> (2E)-Octadecenoyl-[acp] + H2O (R07764, EC 2.3.1.-, 4.2.1.-). Catalysed by 3-hydroxyacyl-[acyl-carrier-protein] dehydratase: H9L23_17845.
* (2E)-Octadecenoyl-[acp] => Octadecanoyl-[acyl-carrier protein]. (2E)-Octadecenoyl-[acp] + NADH + H+ <=> Octadecanoyl-[acyl-carrier protein] + NAD+ (R07765, EC 1.3.1.9). Catalysed by enoyl-[acyl-carrier protein] reductase II: H9L23_20270.
* Links Octadecanoyl-[acyl-carrier protein] and Oleoyl-[acyl-carrier protein]. Octadecanoyl-[acyl-carrier protein] + 2 Reduced ferredoxin + Oxygen + 2 H+ <=> Oleoyl-[acyl-carrier protein] + 2 Oxidized ferredoxin + 2 H2O (R03370, EC 1.14.19.2). Catalysed by acyl-[acyl-carrier protein] desaturase: H9L23_00130.
* Links Stearoyl-CoA and Oleoyl-CoA. Stearoyl-CoA + 2 Ferrocytochrome b5 + Oxygen + 2 H+ <=> Oleoyl-CoA + 2 Ferricytochrome b5 + 2 H2O (R02222, EC 1.14.19.1). Catalysed by stearoyl-CoA desaturase (Delta-9 desaturase): H9L23_01495.

Name of this pathway: Fatty acid metabolism - Pedobacter roseus
KEGG pathway proe01212
Class: Pathway map

Modules complete in this genome:
* beta-Oxidation, acyl-CoA synthesis (M00086)
* Fatty acid biosynthesis, initiation (M00082)
* Fatty acid biosynthesis, elongation (M00083)

Related pathways:
* Citrate cycle (TCA cycle)
